One subsystem of Lactobacillus paralimentarius DSM 13961 = JCM 10707 (Tjmoutinho/Lactobacillus), a genome-scale metabolic model of Companilactobacillus paralimentarius: 3 reactions and 4 genes.
The model file names no subsystems; reactions are grouped by the subsystem or pathway that their identifiers have in BiGG, VMH, KEGG or MetaCyc, so a group may be only a fragment of its pathway.

1. Sedoheptulose 1,7-bisphosphate D-glyceraldehyde-3-phosphate-lyase, EC 4.1.2.-, 4.1.2.13
   Sedoheptulose 1,7-bisphosphate <-> Glycerone-phosphate + D-Erythrose4-phosphate  (cytosol)
   Genes: 1423765_._4_._peg_._1385

2. D-Fructose 6-phosphate:D-glyceraldehyde-3-phosphate glycolaldehyde transferase, EC 2.2.1.1
   D-fructose-6-phosphate + Glyceraldehyde3-phosphate <-> D-Xylulose5-phosphate + D-Erythrose4-phosphate  (cytosol)
   Genes: 1423765_._4_._peg_._739 or 1423765_._4_._peg_._740

3. D-fructose-6-phosphate D-erythrose-4-phosphate-lyase (adding phosphate; acetyl-phosphate-forming), EC 4.1.2.22
   Phosphate + D-fructose-6-phosphate -> H2O + Acetylphosphate + D-Erythrose4-phosphate  (cytosol)
   Genes: 1423765_._4_._peg_._1228

Genes: 1423765_._4_._peg_._1385, 1423765_._4_._peg_._1228, 1423765_._4_._peg_._739, 1423765_._4_._peg_._740

Subsystem: Carbon fixation in photosynthetic organisms